One subsystem of SRR9206445.asm1 (Gibbons-Lab/2021_microbiome_course_data), a genome-scale metabolic model of an organism or community that the file does not name: 18 reactions and 19 genes.
The model file names no subsystems; reactions are grouped by the subsystem or pathway that their identifiers have in BiGG, VMH, KEGG or MetaCyc, so a group may be only a fragment of its pathway.

reaction | equation | compartment | EC | gene rule | PMID
Alkaline phosphatase  Dihydroneopterin | 2-Amino-4-hydroxy-6-(erythro-1,2,3-trihydroxypropyl)dihydropteridine triphosphate + 3 H2O → Dihydroneopterin + 2 H+ + 3 Phosphate | cytosol | 3.1.3.1 | k141_5_44 | -
Folate reductase | Folate + NADPH + H+ → 7,8-Dihydrofolate + NADP+ | cytosol | 1.5.1.3 | k141_83_57 | -
Formimidoyltransferase cyclodeaminase reversible | 5-Formiminotetrahydrofolate + 2 H+ → 5,10-Methenyltetrahydrofolate + Ammonium | cytosol | 4.3.1.4 | k141_3_18 | -
Methenyltetrahydrofolate cyclohydrolase | H2O + 5,10-Methenyltetrahydrofolate ⇌ 10-Formyltetrahydrofolate + H+ | cytosol | 1.5.1.15, 3.5.4.9 | k141_3_16 or k141_58_95 or k141_95_4 | -
Formyltetrahydrofolate deformylase | 10-Formyltetrahydrofolate + H2O → Formate + H+ + 5,6,7,8-Tetrahydrofolate | cytosol | 3.5.1.10 | k141_124_38 | -
Formate-tetrahydrofolate ligase | ATP + Formate + 5,6,7,8-Tetrahydrofolate → 10-Formyltetrahydrofolate + ADP + Phosphate | cytosol | 6.3.4.3 | k141_58_95 or k141_95_4 | -
Glycine Cleavage System | Glycine + NAD+ + 5,6,7,8-Tetrahydrofolate → CO2 + 5,10-Methylenetetrahydrofolate + NADH + Ammonium | cytosol | 1.4.4.2, 1.8.1.4, 2.1.2.10 | k141_45_4 or (k141_102_19 and k141_114_27 and k141_45_4 and k141_91_130) | -
Methylenetetrahydrofolate dehydrogenase (NADP) | 5,10-Methylenetetrahydrofolate + NADP+ ⇌ 5,10-Methenyltetrahydrofolate + NADPH | cytosol | 1.5.1.5 | k141_58_95 or k141_95_4 | -
Methenyltetrahydrofolate cyclohydrolase | H2O + 5,10-Methenyltetrahydrofolate → 10-Formyltetrahydrofolate + H+ | cytosol | 1.5.1.15, 3.5.4.9 | k141_95_4 | -
Tetrahydrofolate aminomethyltransferase | H2O + 5,10-Methenyltetrahydrofolate → 5-Formyltetrahydrofolate + H+ | cytosol | 2.1.2.10 | k141_58_96 | -
Aminomethyltransferase | 5-Formyltetrahydrofolate + H+ → H2O + 5,10-Methenyltetrahydrofolate | cytosol | 2.1.2.10 | k141_102_19 | -
5 formethyltetrahydrofolate cyclo ligase | 5-Formyltetrahydrofolate + ATP → ADP + 5,10-Methenyltetrahydrofolate + Phosphate | cytosol | 6.3.3.2 | k141_30_16 | -
5-Formyltetrahydrofolate | 5-Formyltetrahydrofolate + L-Glutamate → N-Formyl-L-glutamate + 5,6,7,8-Tetrahydrofolate | cytosol | 2.1.2.5 | k141_3_18 | -
Methylenetetrahydrofolate dehydrogenase  NAD | 5,10-Methylenetetrahydrofolate + NAD+ → 5,10-Methenyltetrahydrofolate + NADH | cytosol | 1.5.1.15 | k141_130_25 or k141_95_4 | -
5,10-methylenetetrahydrofolate reductase (NADH) | 2 H+ + 5,10-Methylenetetrahydrofolate + NADH → 5-Methyltetrahydrofolate + NAD+ | cytosol | 1.5.1.20 | k141_65_25 | -
5 10 methylenetetrahydrofolatereductase  NADPH | 2 H+ + 5,10-Methylenetetrahydrofolate + NADPH → 5-Methyltetrahydrofolate + NADP+ | cytosol | 1.5.1.20 | k141_127_85 or k141_65_25 | -
2-amino-4-hydroxy-6-hydroxymethyldihydropteridine diphosphokinase | 2 Amino 4 hydroxy 6 hydroxymethyl 7 8 dihydropteridine + ATP → 2 Amino 4 hydroxy 6 hydroxymethyl 7 8 dihydropteridine diphosphate + AMP + H+ | cytosol | - | k141_103_55 or k141_92_53 or k141_9_43 | -
Dihydropteroate synthase | 2 Amino 4 hydroxy 6 hydroxymethyl 7 8 dihydropteridine diphosphate + 4-Aminobenzoate → Dihydropteroate + Diphosphate | cytosol | 2.5.1.15 | k141_103_55 | -

Genes: k141_5_44, k141_103_55, k141_83_57, k141_102_19, k141_3_18, k141_30_16, k141_124_38, k141_58_95, k141_95_4, k141_45_4, k141_114_27, k141_91_130, k141_92_53, k141_9_43, k141_3_16, k141_130_25, k141_65_25, k141_127_85, k141_58_96

Subsystem: Folate Metabolism